One subsystem of AGORA 1.03 Laribacter hongkongensis HLHK9, a genome-scale metabolic model of Laribacter hongkongensis HLHK9: 10 reactions and 10 genes.

1. glutamate racemase, EC 5.1.1.3
   D-Glutamate <=> L-glutamate(1-)  (cytosol)
   Genes: 557598.5.peg.2344

2. 4-aminobutyrate transaminase
   4-Aminobutanoate + 2-Oxoglutarate <=> L-glutamate(1-) + Succinic semialdehyde  (cytosol)
   Genes: 557598.5.peg.2640

3. L-Alanine Transaminase, EC 2.6.1.2
   2-Oxoglutarate + L-alanine <=> L-glutamate(1-) + pyruvate  (cytosol)
   Genes: 557598.5.peg.2331

4. Glutamine Synthetase, EC 6.3.1.2
   ATP + L-glutamate(1-) + Ammonium => ADP + L-glutamine + H+ + phosphate  (cytosol)
   Genes: 557598.5.peg.1761

5. L-Glutamate:NADP+ oxidoreductase (transaminating)
   2 L-glutamate(1-) + NADP+ <=> 2-Oxoglutarate + L-glutamine + H+ + NADPH  (cytosol)
   Genes: (557598.5.peg.2187 or 557598.5.peg.700) and 557598.5.peg.699

6. glutamate dehydrogenase (NADP), EC 1.4.1.13, 1.4.1.3, 1.4.1.4
   L-glutamate(1-) + H2O + NADP+ <=> 2-Oxoglutarate + H+ + NADPH + Ammonium  (cytosol)
   Genes: 557598.5.peg.1771

7. glutamate synthase (NADPH), EC 1.4.1.13
   2-Oxoglutarate + L-glutamine + H+ + NADPH => 2 L-glutamate(1-) + NADP+  (cytosol)
   Genes: (557598.5.peg.2187 or 557598.5.peg.700) and 557598.5.peg.699

8. glutamate dehydrogenase (NAD), EC 1.4.1.2, 1.4.1.3, 1.4.1.4
   L-glutamate(1-) + H2O + NAD+ => 2-Oxoglutarate + H+ + NADH + Ammonium  (cytosol)
   Genes: 557598.5.peg.1772

9. 1-pyrroline-5-carboxylate dehydrogenase, EC 1.2.1.88, 1.5.1.12
   1-Pyrroline-5-carboxylate + 2 H2O + NAD+ => L-glutamate(1-) + H+ + NADH  (cytosol)
   Genes: 557598.5.peg.1748

10. 1-pyrroline-5-carboxylate dehydrogenase, EC 1.2.1.88, 1.5.1.12
   L-Glutamate 5-semialdehyde + H2O + NAD+ => L-glutamate(1-) + 2 H+ + NADH  (cytosol)
   Genes: 557598.5.peg.1748

Genes: 557598.5.peg.2640, 557598.5.peg.2331, 557598.5.peg.1761, 557598.5.peg.1772, 557598.5.peg.1771, 557598.5.peg.2187, 557598.5.peg.700, 557598.5.peg.699, 557598.5.peg.2344, 557598.5.peg.1748

Subsystem: Glutamate metabolism